One subsystem of Gut microbiome atlas model msp_0681, a genome-scale metabolic model of Prevotella sp. CAG:617 (metagenomic species pangenome msp_0681): 5 reactions.
The model file names no subsystems; reactions are grouped by the subsystem or pathway that their identifiers have in BiGG, VMH, KEGG or MetaCyc, so a group may be only a fragment of its pathway.

1. L-Leucine:2-oxoglutarate aminotransferase, EC 2.6.1.42, 2.6.1.6, 2.6.1.67
   2-Oxoglutarate + L-Leucine ⇌ L-Glutamate + 4MOP  (cytosol)

2. L-Valine:2-oxoglutarate aminotransferase, EC 2.6.1.42, 2.6.1.6
   2-Oxoglutarate + L-Valine ⇌ L-Glutamate + 3-Methyl-2-oxobutanoate  (cytosol)

3. L-Isoleucine:2-oxoglutarate aminotransferase, EC 2.6.1.42
   2-Oxoglutarate + L-Isoleucine ⇌ L-Glutamate + 3MOP  (cytosol)

4. Propanoyl-CoA:carbon-dioxide ligase (ADP-forming), EC 6.4.1.3
   ATP + Propionyl-CoA + H2CO3 → ADP + Phosphate + H+ + D-methylmalonyl-CoA  (cytosol)

5. 3-Methylbutanoyl-CoA:(acceptor) 2,3-oxidoreductase, EC 1.3.99.3, 1.3.99.10
   FADH2 + Dimethylacryloyl-CoA → FAD + Isovaleryl-CoA  (cytosol)

Subsystem: Valine, leucine and isoleucine degradation